Gut microbiome atlas model msp_0093: Glutathione metabolism
Organism: [Clostridium] sp. CAG:62 (metagenomic species pangenome msp_0093)
6 reactions.
The model file names no subsystems; reactions are grouped by the subsystem or pathway that their identifiers have in BiGG, VMH, KEGG or MetaCyc, so a group may be only a fragment of its pathway.

- NADP + Isocitrate => NADPH + CO2 + 2-Oxoglutarate in the cytosol. Isocitrate:NADP+ oxidoreductase (decarboxylating) (EC 1.1.1.42), no gene assigned.
- H2O + GSH <=> L-Glutamate + Cys-Gly in the cytosol. glutathione hydralase (periplasmic) (EC 2.3.2.2, 3.4.11.4), no gene assigned.
- ATP + L-Glutamate + L-Cysteine => ADP + Phosphate + H+ + gamma-Glutamylcysteine in the cytosol. L-Glutamate:L-cysteine gamma-ligase (ADP-forming) (EC 6.3.2.2), no gene assigned.
- H2O + Cys-Gly <=> Glycine + L-Cysteine in the cytosol. membrane alanyl aminopeptidase (EC 3.4.11.2, 3.4.11.1, 3.4.11.23, 3.4.13.3), no gene assigned.
- H2O + 2'-Deoxyribonucleoside diphosphate + Tryparedoxin disulfide => 2 H+ + Ribonucleoside diphosphate + Tryparedoxin in the cytosol. 2'-deoxyribonucleoside-diphosphate:tryparedoxin-disulfide (EC 1.17.4.1), no gene assigned.
- TSH + Ribonucleoside diphosphate => H2O + TSST + 2'-Deoxyribonucleoside diphosphate in the cytosol. 2'-deoxyribonucleoside-diphosphate:trypanothione-disulfide (EC 1.17.4.1), no gene assigned.